1048264.3 (emmamglass/PATHGENN): Chlorocyclohexane and chlorobenzene degradation
Organism: Streptococcus pyogenes HKU QMH11M0907901
5 reactions and 3 genes.
The model file names no subsystems; reactions are grouped by the subsystem or pathway that their identifiers have in BiGG, VMH, KEGG or MetaCyc, so a group may be only a fragment of its pathway.
Identifiers like spj:MGAS2096_Spy1820 are KEGG genes, often of other species, which seem to stand in for this genome's matching genes.

1. rxn03706 (rxn03706_c), EC 1.13.11.2
   4-Chlorocatechol + O2 -> 5-Chloro-2-hydroxymuconic semialdehyde + H+  (cytosol)
   Genes: spj:MGAS2096_Spy1820 or too:C7K38_03785

2. 1,3,4,6-Tetrachloro-1,4-cyclohexadiene chlorohydrolase (rxn20040_c), EC 3.8.1.5
   1,3,4,6-Tetrachloro-1,4-cyclohexadiene + H2O <-> H+ + Cl- + 2,4,5-Trichloro-2,5-cyclohexadiene-1-ol  (cytosol)
   Genes: dia:Dtpsy_1592

3. LINB2-RXN (rxn20041_c), EC 3.8.1.5
   2,4,5-Trichloro-2,5-cyclohexadiene-1-ol + H2O <-> 2,5-Dichloro-2,5-cyclohexadiene-1,4-diol + H+ + Cl-  (cytosol)
   Genes: dia:Dtpsy_1592

4. beta-hexachlorocyclohexane halidohydrolase (rxn07484_c), EC 3.8.1.5
   beta-BHC + H2O <-> beta-2,3,4,5,6-Pentachlorocyclohexanol + H+ + Cl-  (cytosol)
   Genes: dia:Dtpsy_1592

5. beta-2,3,4,5,6-Pentachlorocyclohexanol halidohydrolase (rxn07485_c), EC 3.8.1.5
   H2O + beta-2,3,4,5,6-Pentachlorocyclohexanol <-> beta-2,3,5,6-Tetrachloro-1,4-cyclohexanediol + H+ + Cl-  (cytosol)
   Genes: dia:Dtpsy_1592

Genes: spj:MGAS2096_Spy1820, too:C7K38_03785, dia:Dtpsy_1592